De Novo Triacylglycerol Biosynthesis TG(14:1(9Z)/22:5(4Z,7Z,10Z,13Z,16Z)/20:4(5Z,8Z,11Z,14Z)) (PW136838)

Organism: Mus musculus
Category: Metabolic
Propagated by homology from PW021925

Summary
A triglyceride (TG, triacylglycerol, TAG, or triacylglyceride) is an ester derived from glycerol and three fatty acids. Triglycerides are the main constituents of body fat in humans and other animals, as well as vegetable fat. They are also present in the blood to enable the bidirectional transference of adipose fat and blood glucose from the liver, and are a major component of human skin oils. (Wikipedia) De novo biosynthesis of triglycerides is also known as the phosphatidic acid pathway, and it is mainly associated with the liver and adipose tissue. All membrane-localized enzymes are coloured dark green in the image. First, dihydroxyacetone phosphate (or glycerone phosphate) from glycolysis is used by the cytosolic enzyme glycerol-3-phosphate dehydrogenase [NAD(+)] to synthesize sn-glycerol 3-phosphate. Second, the mitochondrial outer membrane enzyme glycerol-3-phosphate acyltransferase esterifies an acyl-group to the sn-1 position of sn-glycerol 3-phosphate to form 1-acyl-sn-glycerol 3-phosphate (lysophosphatidic acid or LPA). The next three steps are localized to the endoplasmic reticulum membrane. The enzyme 1-acyl-sn-glycerol-3-phosphate acyltransferase converts LPA into phosphatidic acid (1,2-diacyl-sn-glycerol 3-phosphate) by esterifying an acyl-group to the sn-2 position of the glycerol backbone. Next, magnesium-dependent phosphatidate phosphatase catalyzes the conversion of phosphatidic acid into diacylglycerol. Last, the enzyme diacylglycerol O-acyltransferase synthesizes triacylglycerol from diacylglycerol and a fatty acyl-CoA.

Reactions among these elements
1. Dihydroxyacetone phosphate + NADH => Glycerol 3-phosphate + NAD; catalysed by Glycerol-3-phosphate dehydrogenase [NAD(+)], cytoplasmic (Gpd1)
2. Myristoleoyl-CoA + Glycerol 3-phosphate => Coenzyme A + LysoPA(14:1(9Z)/0:0); catalysed by Glycerol-3-phosphate acyltransferase (Gpam)
3. LysoPA(14:1(9Z)/0:0) + Osbondoyl-CoA => Coenzyme A + PA(14:1(9Z)/22:5(4Z,7Z,10Z,13Z,16Z)); catalysed by 1-Acyl-sn-glycerol-3-phosphate acyltransferase (Agpat2)
4. PA(14:1(9Z)/22:5(4Z,7Z,10Z,13Z,16Z)) + Water => DG(14:1(9Z)/22:5(4Z,7Z,10Z,13Z,16Z)/0:0) + Phosphate; catalysed by Phosphatidate phosphatase (Lpin1)
5. DG(14:1(9Z)/22:5(4Z,7Z,10Z,13Z,16Z)/0:0) + Arachidonyl-CoA => TG(14:1(9Z)/22:5(4Z,7Z,10Z,13Z,16Z)/20:4(5Z,8Z,11Z,14Z)) + Coenzyme A; catalysed by Diacylglycerol O-acyltransferase

Proteins
Glycerol-3-phosphate dehydrogenase [NAD(+)], cytoplasmic (Gpd1, P13707); Glycerol-3-phosphate dehydrogenase [NAD(+)], cytoplasmic (Gpd1, Q5DTS5); Glycerol-3-phosphate acyltransferase; 1-acyl-sn-glycerol-3-phosphate acyltransferase

Genes in the diagram
Gpam, Agpat1, Lpin1, Dgat1

Metabolites
Arachidonyl-CoA; Coenzyme A; DG(14:1(9Z)/22:5(4Z,7Z,10Z,13Z,16Z)/0:0); Dihydroxyacetone phosphate; Glycerol 3-phosphate; Hydrogen Ion; LysoPA(14:1(9Z)/0:0); Myristoleoyl-CoA; NAD; NADH; Osbondoyl-CoA; PA(14:1(9Z)/22:5(4Z,7Z,10Z,13Z,16Z)); Phosphate; TG(14:1(9Z)/22:5(4Z,7Z,10Z,13Z,16Z)/20:4(5Z,8Z,11Z,14Z)); Water